Cardiolipin Biosynthesis CL(i-14:0/i-13:0/i-14:0/i-12:0) (SMP0062119, PW063071)

Organism: Homo sapiens
Category: Disease

Reactions and transport
1. NADH + Dihydroxyacetone phosphate + Hydrogen Ion => NAD + Glycerol 3-phosphate; catalyst: Glycerol-3-phosphate dehydrogenase [NAD(+)], cytoplasmic (GPD1)
2. Isotetradecanoyl-CoA + Glycerol 3-phosphate => Coenzyme A + LPA(i-14:0/0:0); catalyst: Glycerol-3-phosphate acyltransferase 1, mitochondrial (GPAM)
3. LPA(i-14:0/0:0) + Isotridecanoyl-CoA => PA(i-14:0/i-13:0) + Coenzyme A; catalyst: 1-acyl-sn-glycerol-3-phosphate acyltransferase epsilon (AGPAT5)
4. PA(i-14:0/i-13:0) + Cytidine triphosphate => CDP-DG(i-14:0/i-13:0) + Pyrophosphate; catalyst: Phosphatidate cytidylyltransferase 2 (CDS2); EC 2.7.7.41
5. CDP-DG(i-14:0/i-13:0) + Glycerol 3-phosphate => Cytidine monophosphate + PGP(i-14:0/i-13:0); catalyst: CDP-diacylglycerol--glycerol-3-phosphate 3-phosphatidyltransferase, mitochondrial (PGS1); EC 2.7.8.5
6. Water + PGP(i-14:0/i-13:0) => PG(i-14:0/i-13:0) + Phosphate; catalyst: Phosphatidylglycerophosphatase and protein-tyrosine phosphatase 1 (PTPMT1)
7. PG(i-14:0/i-13:0) + CDP-DG(i-14:0/i-12:0) => Cytidine monophosphate + CL(i-14:0/i-13:0/i-14:0/i-12:0); catalyst: Cardiolipin synthase (CRLS1)

Linked pathways
Glycolysis via Dihydroxyacetone phosphate

Proteins
Phosphatidate cytidylyltransferase 2 (CDS2, O95674); Cardiolipin synthase (CRLS1, Q9UJA2); CDP-diacylglycerol--glycerol-3-phosphate 3-phosphatidyltransferase, mitochondrial (PGS1, Q32NB8); Glycerol-3-phosphate acyltransferase 1, mitochondrial (GPAM, Q9HCL2); Glycerol-3-phosphate dehydrogenase [NAD(+)], cytoplasmic (GPD1, P21695); Phosphatidylglycerophosphatase and protein-tyrosine phosphatase 1 (PTPMT1, Q8WUK0); 1-acyl-sn-glycerol-3-phosphate acyltransferase epsilon (AGPAT5, Q9NUQ2)

Metabolites
CDP-DG(i-14:0/i-12:0); CDP-DG(i-14:0/i-13:0); CL(i-14:0/i-13:0/i-14:0/i-12:0); Coenzyme A; Cytidine monophosphate; Cytidine triphosphate; Dihydroxyacetone phosphate; Glycerol 3-phosphate; Hydrogen Ion; Isotetradecanoyl-CoA; Isotridecanoyl-CoA; LPA(i-14:0/0:0); NAD; NADH; PA(i-14:0/i-13:0); PG(i-14:0/i-13:0); PGP(i-14:0/i-13:0); Phosphate; Pyrophosphate; Water

Description
Cardiolipin (CL) is an important component of the inner mitochondrial membrane where it constitutes about 20% of the total lipid composition. It is essential for the optimal function of numerous enzymes that are involved in mitochondrial energy metabolism. (Wikipedia) Cardiolipin biosynthesis occurs mainly in the mitochondria, but there also exists an alternative synthesis route for CDP-diacylglycerol that takes place in the endoplasmic reticulum. This second route may supplement this pathway. All membrane-localized enzymes are coloured dark green in the image. First, dihydroxyacetone phosphate (or glycerone phosphate) from glycolysis is used by the cytosolic enzyme glycerol-3-phosphate dehydrogenase [NAD(+)] to synthesize sn-glycerol 3-phosphate. Second, the mitochondrial outer membrane enzyme glycerol-3-phosphate acyltransferase esterifies an acyl-group to the sn-1 position of sn-glycerol 3-phosphate to form 1-acyl-sn-glycerol 3-phosphate (lysophosphatidic acid or LPA). Third, the enzyme 1-acyl-sn-glycerol-3-phosphate acyltransferase converts LPA into phosphatidic acid (PA or 1,2-diacyl-sn-glycerol 3-phosphate) by esterifying an acyl-group to the sn-2 position of the glycerol backbone. PA is then transferred to the inner mitochondrial membrane to continue cardiolipin synthesis. Fourth, magnesium-dependent phosphatidate cytidylyltransferase catalyzes the conversion of PA into CDP-diacylglycerol. Fifth, CDP-diacylglycerol--glycerol-3-phosphate 3-phosphatidyltransferase synthesizes phosphatidylglycerophosphate (PGP). Sixth, phosphatidylglycerophosphatase and protein-tyrosine phosphatase dephosphorylates PGP to form phosphatidylglycerol (PG). Last, cardiolipin synthase catalyzes the synthesis of cardiolipin by transferring a phosphatidyl group from a second CDP-diacylglycerol to PG. It requires a divalent metal cation cofactor. Newly synthesized cardiolipins undergo remodeling, a process carried out by the enzyme tafazzin. A mutated tafazzin gene disrupts this post-synthetic remodeling and causes Barth syndrome (BTHS), an X-linked human disease (PMID: 16973164). BTHS patients seem to lack acyl specificity and consequently, many potential cardiolipin species can exist (PMID: 16226238).

References
PMID 16678169, PMID 21173190, PMID 22409430, PMID 18238778, PMID 16460752, PMID 24549054, PMID 7772607, PMID 14702039, PMID 17974005